C_beijerinckii_13821 (DriesClose/Validation-PaRMMoSaHN): UTP and CTP dephosphorylation II
Organism: an organism or community that the file does not name
12 reactions and 29 genes.

- H2O + ATP -> Phosphate + H+ + ADP in the cytosol. ATP phosphohydrolase (protein-secreting) (EC 7.1.2.2, 3.6.3.14), encoded by ((EGBHEG_10040 or EGBHEG_24765) and EGBHEG_24755) or EGBHEG_01105 or EGBHEG_01705 or EGBHEG_01710 or EGBHEG_01790 or EGBHEG_01925 or EGBHEG_01930 or EGBHEG_03140 or EGBHEG_05205 or EGBHEG_05210 or EGBHEG_05660 or EGBHEG_07195 or EGBHEG_07350 or EGBHEG_09485 or EGBHEG_10535 or EGBHEG_13500 or EGBHEG_13505 or EGBHEG_15055 or EGBHEG_15060 or EGBHEG_15100 or EGBHEG_15105 or EGBHEG_16305 or EGBHEG_16310 or EGBHEG_17855 or EGBHEG_18725 or EGBHEG_19315.
- H2O + UDP -> Phosphate + 2 H+ + UMP in the cytosol. UDP phosphohydrolase (EC 3.6.1.6), no gene assigned.
- H2O + UTP -> Phosphate + H+ + UDP in the cytosol. UTP phosphohydrolase (EC 3.6.1.15), no gene assigned.
- H2O + GDP -> Phosphate + 2 H+ + GMP in the cytosol. GDP phosphohydrolase (EC 3.6.1.6), no gene assigned.
- H2O + GTP -> Phosphate + H+ + GDP in the cytosol. GTP phosphohydrolase (vesicle-releasing) (EC 3.6.1.15), no gene assigned.
- NH3 + ATP + UTP -> Phosphate + 2 H+ + ADP + CTP in the cytosol. UTP:ammonia ligase(ADP-forming) (EC 6.3.4.2), encoded by EGBHEG_24660.
- H2O + CTP -> Phosphate + H+ + CDP in the cytosol. CTP phosphohydrolase (EC 3.6.1.15), no gene assigned.
- H2O + CDP -> Phosphate + 2 H+ + CMP in the cytosol. CDP phosphohydrolase (EC 3.6.1.6), no gene assigned.
- H2O + ATP + L-Glutamine + UTP -> Phosphate + 2 H+ + ADP + L-Glutamate + CTP in the cytosol. UTP:L-glutamine amido-ligase (ADP-forming) (EC 6.3.4.2), encoded by EGBHEG_24660.
- H2O + ITP -> Phosphate + H+ + IDP in the cytosol. ITP phosphohydrolase (EC 3.6.1.15), no gene assigned.
- H2O + IDP -> Phosphate + 2 H+ + IMP in the cytosol. IDP phosphohydrolase (EC 3.6.1.6), no gene assigned.
- H2O + dTDP -> Phosphate + 2 H+ + dTMP in the cytosol. dTDP phosphohydrolase (EC 3.6.1.6), no gene assigned.